Pathway: Biosynthesis of secondary metabolites - Methanothrix soehngenii (part 2 of 2)
KEGG pathway mcj01110
Organism: Methanothrix soehngenii (Prokaryotes > Archaea > Methanobacteriota > Methanothrix)
The steps and any description are KEGG's general ones. This genome's genes are matched to them by orthology.

## Further reactions
- trans,trans-Farnesyl diphosphate <=> di-trans,poly-cis-Undecaprenyl diphosphate. trans,trans-Farnesyl diphosphate + 8 Isopentenyl diphosphate <=> di-trans,poly-cis-Undecaprenyl diphosphate + 8 Diphosphate (R06447, EC 2.5.1.31). Catalysed by undecaprenyl diphosphate synthase: uppS (MCON_3310).
- trans,trans-Farnesyl diphosphate <=> all-trans-Octaprenyl diphosphate. trans,trans-Farnesyl diphosphate + 5 Isopentenyl diphosphate <=> all-trans-Octaprenyl diphosphate + 5 Diphosphate (R09248, EC 2.5.1.90). Catalysed by octaprenyl-diphosphate synthase: MCON_2794.
- Acetate <=> Acetyl-CoA. ATP + Acetate + CoA <=> AMP + Diphosphate + Acetyl-CoA (R00235, EC 6.2.1.1). Catalysed by acetyl-CoA synthetase: acsA (MCON_0556), acsA (MCON_0558), acsA (MCON_0559), acsA (MCON_0561), MCON_0780, acsA (MCON_2868).
- L-Aspartate <=> Oxaloacetate. L-Aspartate + 2-Oxoglutarate <=> Oxaloacetate + L-Glutamate (R00355, EC 2.6.1.1). Catalysed by aspartate aminotransferase: aspC.
- Glycerone phosphate <=> sn-Glycerol 1-phosphate. sn-Glycerol 1-phosphate + NAD+ <=> Glycerone phosphate + NADH + H+ (R05679, EC 1.1.1.261). Catalysed by glycerol-1-phosphate dehydrogenase [NAD(P)+]: egsA (MCON_1056).
- sn-Glycerol 1-phosphate <=> 3-(O-Geranylgeranyl)-sn-glycerol 1-phosphate. Geranylgeranyl diphosphate + sn-Glycerol 1-phosphate <=> Diphosphate + 3-(O-Geranylgeranyl)-sn-glycerol 1-phosphate (R04158, EC 2.5.1.41). Catalysed by phosphoglycerol geranylgeranyltransferase: MCON_1916.
- 3-(O-Geranylgeranyl)-sn-glycerol 1-phosphate <=> 2,3-Bis-(O-geranylgeranyl)-sn-glycerol 1-phosphate. Geranylgeranyl diphosphate + 3-(O-Geranylgeranyl)-sn-glycerol 1-phosphate <=> Diphosphate + 2,3-Bis-(O-geranylgeranyl)-sn-glycerol 1-phosphate (R04520, EC 2.5.1.42). Catalysed by geranylgeranylglycerol-phosphate geranylgeranyltransferase: MCON_0147.
- 2,3-Bis-(O-geranylgeranyl)-sn-glycerol 1-phosphate <=> CDP-2,3-bis-(O-geranylgeranyl)-sn-glycerol. CTP + 2,3-Bis-(O-geranylgeranyl)-sn-glycerol 1-phosphate <=> Diphosphate + CDP-2,3-bis-(O-geranylgeranyl)-sn-glycerol (R08966, EC 2.7.7.67). Catalysed by CDP-2,3-bis-(O-geranylgeranyl)-sn-glycerol synthase: MCON_1076.
- CDP-2,3-bis-(O-geranylgeranyl)-sn-glycerol <=> 2,3-Bis-(O-geranylgeranyl)-sn-glycero-1-phospho-L-serine. CDP-2,3-bis-(O-geranylgeranyl)-sn-glycerol + L-Serine <=> CMP + 2,3-Bis-(O-geranylgeranyl)-sn-glycero-1-phospho-L-serine (R10255, EC 2.7.8.38). Catalysed by archaetidylserine synthase: pssA (MCON_0461).
- 2,3-Bis-(O-geranylgeranyl)-sn-glycerol 1-phosphate <=> 2,3-Bis-(O-phytanyl)-sn-glycerol 1-phosphate. 2,3-Bis-(O-phytanyl)-sn-glycerol 1-phosphate + 8 NAD+ <=> 2,3-Bis-(O-geranylgeranyl)-sn-glycerol 1-phosphate + 8 NADH + 8 H+ (R10325, EC 1.3.1.101). Catalysed by digeranylgeranylglycerophospholipid reductase: MCON_1147, MCON_3250, MCON_3296.
- 2,3-Bis-(O-geranylgeranyl)-sn-glycerol 1-phosphate <=> 2,3-Bis-(O-phytanyl)-sn-glycerol 1-phosphate. 2,3-Bis-(O-phytanyl)-sn-glycerol 1-phosphate + 8 NADP+ <=> 2,3-Bis-(O-geranylgeranyl)-sn-glycerol 1-phosphate + 8 NADPH + 8 H+ (R10326, EC 1.3.1.101). Catalysed by digeranylgeranylglycerophospholipid reductase: MCON_1147, MCON_3250, MCON_3296.
- 2,3-Bis-(O-geranylgeranyl)-sn-glycerol 1-phosphate <=> 2,3-Bis-(O-phytanyl)-sn-glycerol 1-phosphate. 2,3-Bis-(O-phytanyl)-sn-glycerol 1-phosphate + Acceptor <=> 2,3-Bis-(O-geranylgeranyl)-sn-glycerol 1-phosphate + Reduced acceptor (R10331, EC 1.3.7.11). Catalysed by digeranylgeranylglycerophospholipid reductase: MCON_1147, MCON_3250, MCON_3296.
- Glycerone phosphate <=> sn-Glycerol 1-phosphate. sn-Glycerol 1-phosphate + NADP+ <=> Glycerone phosphate + NADPH + H+ (R05680, EC 1.1.1.261). Catalysed by glycerol-1-phosphate dehydrogenase [NAD(P)+]: egsA.
- Pyruvate <=> Phosphoenolpyruvate. ATP + Pyruvate + H2O <=> AMP + Phosphoenolpyruvate + Orthophosphate (R00199, EC 2.7.9.2). Catalysed by pyruvate, water dikinase: ppsA (MCON_2883).
- Pyruvate <=> Acetyl-CoA. 2 Reduced ferredoxin + Acetyl-CoA + CO2 + 2 H+ <=> 2 Oxidized ferredoxin + Pyruvate + CoA (R01196, EC 1.2.7.1, 1.2.7.11). Catalysed by pyruvate ferredoxin oxidoreductase alpha subunit: porA (MCON_1469); pyruvate ferredoxin oxidoreductase beta subunit: porB (MCON_1470); pyruvate ferredoxin oxidoreductase delta subunit: porD (MCON_1468); pyruvate ferredoxin oxidoreductase gamma subunit: vorC (MCON_1467); 2-oxoglutarate/2-oxoacid ferredoxin oxidoreductase subunit alpha: MCON_2658; 2-oxoglutarate/2-oxoacid ferredoxin oxidoreductase subunit beta: korB (MCON_2659).
- 4-Coumarate <=> 4-Hydroxystyrene. 4-Coumarate <=> 4-Hydroxystyrene + CO2 (R02952, EC 4.1.1.102). Catalysed by flavin prenyltransferase: MCON_3057.
- 3,4-Dihydroxy-L-phenylalanine <=> Dopamine. 3,4-Dihydroxy-L-phenylalanine <=> Dopamine + CO2 (R02080, EC 4.1.1.28). Catalysed by aromatic-L-amino-acid/L-tryptophan decarboxylase: MCON_0966.
- L-Tyrosine <=> 3-(4-Hydroxyphenyl)pyruvate. L-Tyrosine + 2-Oxoglutarate <=> 3-(4-Hydroxyphenyl)pyruvate + L-Glutamate (R00734, EC 2.6.1.1, 2.6.1.9). Catalysed by aspartate aminotransferase: aspC; histidinol-phosphate aminotransferase: hisC.
- L-Tyrosine <=> Tyramine. L-Tyrosine <=> Tyramine + CO2 (R00736, EC 4.1.1.25, 4.1.1.28). Catalysed by aromatic-L-amino-acid/L-tryptophan decarboxylase: MCON_0966; tyrosine decarboxylase / aspartate 1-decarboxylase: MCON_2882.
- Menaquinone <=> Menaquinol. Menaquinone + H+ + NADH <=> Menaquinol + NAD+ (R02964, EC 1.6.5.2). Catalysed by NAD(P)H dehydrogenase (quinone): MCON_1129.
- Phylloquinol <=> Phylloquinone. Phylloquinone + NADH + H+ <=> Phylloquinol + NAD+ (R03816, EC 1.6.5.2). Catalysed by NAD(P)H dehydrogenase (quinone): MCON_1129.
- (S)-2-Acetolactate <=> (R)-Acetoin. (S)-2-Acetolactate <=> (R)-Acetoin + CO2 (R02948, EC 4.1.1.5). Catalysed by acetolactate decarboxylase: budA (MCON_0316).
- 2-Oxoglutarate <=> (R)-2-Hydroxybutane-1,2,4-tricarboxylate. Acetyl-CoA + H2O + 2-Oxoglutarate <=> (R)-2-Hydroxybutane-1,2,4-tricarboxylate + CoA (R00271, EC 2.3.3.14). Catalysed by methanogen homocitrate synthase: leuA (MCON_2596).
- (R)-2-Hydroxybutane-1,2,4-tricarboxylate <=> (Z)-But-1-ene-1,2,4-tricarboxylate. (R)-2-Hydroxybutane-1,2,4-tricarboxylate <=> (Z)-But-1-ene-1,2,4-tricarboxylate + H2O (R03444, EC 4.2.1.114). Catalysed by methanogen homoaconitase large subunit: leuC1 (MCON_0444); methanogen homoaconitase small subunit: leuD1 (MCON_1922).
- 2-Oxoglutarate <=> Succinyl-CoA. 2 Reduced ferredoxin + Succinyl-CoA + CO2 + 2 H+ <=> 2 Oxidized ferredoxin + 2-Oxoglutarate + CoA (R01197, EC 1.2.7.11, 1.2.7.3). Catalysed by 2-oxoglutarate/2-oxoacid ferredoxin oxidoreductase subunit alpha: MCON_2658; 2-oxoglutarate/2-oxoacid ferredoxin oxidoreductase subunit beta: korB.
- L-Glutamate <=> 2-Oxoglutarate. 2 L-Glutamate + NADP+ <=> L-Glutamine + 2-Oxoglutarate + NADPH + H+ (R00114, EC 1.4.1.13). Catalysed by glutamate synthase (NADPH) small chain: gltA (MCON_2737).
- L-Glutamate <=> N-Acetyl-L-glutamate. Acetyl-CoA + L-Glutamate <=> CoA + N-Acetyl-L-glutamate (R00259, EC 2.3.1.1). Catalysed by glutamate N-acetyltransferase / amino-acid N-acetyltransferase: argJ (MCON_1455).
- N-Acetyl-L-glutamate <=> N-Acetyl-L-glutamate 5-phosphate. ATP + N-Acetyl-L-glutamate <=> ADP + N-Acetyl-L-glutamate 5-phosphate (R02649, EC 2.7.2.8). Catalysed by acetylglutamate kinase: argB (MCON_2654).
- L-Glutamate + L-Aspartate 4-semialdehyde <=> 2-Oxoglutarate + L-2,4-Diaminobutanoate (R06977, EC 2.6.1.76). Catalysed by diaminobutyrate-2-oxoglutarate transaminase: ectB (MCON_1199).
- Protoporphyrin <=> Magnesium protoporphyrin. ATP + Protoporphyrin + Magnesium cation + H2O <=> ADP + Orthophosphate + Magnesium protoporphyrin + 2 H+ (R03877, EC 6.6.1.1). Catalysed by magnesium chelatase subunit D: chlD (MCON_0672), chlD (MCON_2217).
- 3-Phospho-D-glycerate <=> 3-Phospho-D-glyceroyl phosphate. ATP + 3-Phospho-D-glycerate <=> ADP + 3-Phospho-D-glyceroyl phosphate (R01512, EC 2.7.2.3). Catalysed by phosphoglycerate kinase: pgk (MCON_2355).
- 3-Phospho-D-glycerate <=> 3-Phosphonooxypyruvate. 3-Phospho-D-glycerate + NAD+ <=> 3-Phosphonooxypyruvate + NADH + H+ (R01513, EC 1.1.1.95). Catalysed by D-3-phosphoglycerate dehydrogenase / 2-oxoglutarate reductase: serA (MCON_3371).
- L-Serine <=> Pyruvate. L-Serine <=> Pyruvate + Ammonia (R00220, EC 4.3.1.19). Catalysed by threonine dehydratase: ilvA (MCON_0330).
- L-Serine <=> O-Phospho-L-serine. O-Phospho-L-serine + H2O <=> L-Serine + Orthophosphate (R00582, EC 3.1.3.3). Catalysed by phosphoserine phosphatase: serB (MCON_0015).
- 2-(2'-Methylthio)ethylmalic acid <=> 3-(2'-Methylthio)ethylmalic acid (R08620, EC 4.2.1.170). Catalysed by 3-isopropylmalate/(R)-2-methylmalate dehydratase large subunit: leuC2.
- 2-Oxo-5-methylthiopentanoic acid <=> Homomethionine. 2-Oxo-5-methylthiopentanoic acid + L-Amino acid <=> Homomethionine + 2-Oxo acid (R08622, EC 2.6.1.-). Catalysed by branched-chain amino acid aminotransferase: ilvE.
- L-Homocysteine <=> L-Methionine. 5-Methyltetrahydropteroyltri-L-glutamate + L-Homocysteine <=> Tetrahydropteroyltri-L-glutamate + L-Methionine (R04405, EC 2.1.1.14). Catalysed by 5-methyltetrahydropteroyltriglutamate--homocysteine methyltransferase: MCON_0168.
- 2-Phospho-D-glycerate <=> Phosphoenolpyruvate. 2-Phospho-D-glycerate <=> Phosphoenolpyruvate + H2O (R00658, EC 4.2.1.11). Catalysed by enolase 1/2/3: eno (MCON_0157).
- 2-Phospho-D-glycerate <=> 3-Phospho-D-glycerate (R01518, EC 5.4.2.11, 5.4.2.12). Catalysed by 2,3-bisphosphoglycerate-dependent phosphoglycerate mutase: gpmA (MCON_1404); 2,3-bisphosphoglycerate-independent phosphoglycerate mutase: gpmI (MCON_2722); 2,3-bisphosphoglycerate-independent phosphoglycerate mutase: MCON_1451.
- Ammonia <=> Carbamoyl phosphate. ATP + Ammonia + HCO3- <=> ADP + Carbamoyl phosphate + H2O (R00150, EC 2.7.2.2). Catalysed by carbamate kinase: arcC (MCON_2233).
- Ammonia <=> L-Glutamine. L-Glutamine + H2O <=> L-Glutamate + Ammonia (R00256, EC 3.5.1.2, 6.3.5.5). Catalysed by carbamoyl-phosphate synthase large subunit: carB; carbamoyl-phosphate synthase small subunit: carA; phosphoribosylformylglycinamidine synthase subunit PurQ / glutaminase: purQ (MCON_0208).
- ADP <=> ATP. ATP + H2O <=> ADP + Orthophosphate (R00086, EC 3.6.1.15). Catalysed by nucleoside-triphosphatase: MCON_1365.
- Phosphatidylserine <=> Phosphatidylethanolamine. Phosphatidylserine <=> Phosphatidylethanolamine + CO2 (R02055, EC 4.1.1.65). Catalysed by phosphatidylserine decarboxylase: MCON_0462.
- ADP <=> ATP. ATP + NDP <=> ADP + Nucleoside triphosphate (R00331, EC 2.7.4.6). Catalysed by nucleoside-diphosphate kinase: ndk (MCON_1703).
- N-Acetyl-L-glutamate 5-semialdehyde <=> N-Acetyl-L-glutamate 5-phosphate. N-Acetyl-L-glutamate 5-semialdehyde + Orthophosphate + NADP+ <=> N-Acetyl-L-glutamate 5-phosphate + NADPH + H+ (R03443, EC 1.2.1.38). Catalysed by N-acetyl-gamma-glutamyl-phosphate reductase: argC (MCON_1453).
- D-Fructose 1,6-bisphosphate <=> Glycerone phosphate + D-Glyceraldehyde 3-phosphate (R01068, EC 4.1.2.13). Catalysed by fructose 1,6-bisphosphate aldolase/phosphatase: MCON_2528; fructose-bisphosphate aldolase, class II: MCON_2526; fructose-bisphosphate aldolase, class I: MCON_3232; fructose-bisphosphate aldolase / 2-amino-3,7-dideoxy-D-threo-hept-6-ulosonate synthase: MCON_1478, MCON_3321.
- D-Glyceraldehyde 3-phosphate <=> Glycerone phosphate (R01015, EC 5.3.1.1). Catalysed by triosephosphate isomerase (TIM): tpiA (MCON_3293).
- D-Glyceraldehyde 3-phosphate <=> 3-Phospho-D-glyceroyl phosphate. D-Glyceraldehyde 3-phosphate + Orthophosphate + NAD+ <=> 3-Phospho-D-glyceroyl phosphate + NADH + H+ (R01061, EC 1.2.1.59). Catalysed by glyceraldehyde-3-phosphate dehydrogenase (NAD(P)+) (phosphorylating): MCON_2908.
- D-Glyceraldehyde 3-phosphate <=> 3-Phospho-D-glyceroyl phosphate. D-Glyceraldehyde 3-phosphate + Orthophosphate + NADP+ <=> 3-Phospho-D-glyceroyl phosphate + NADPH + H+ (R01063, EC 1.2.1.59). Catalysed by glyceraldehyde-3-phosphate dehydrogenase (NAD(P)+) (phosphorylating): MCON_2908.
- D-Ribose 5-phosphate <=> 5-Phospho-alpha-D-ribose 1-diphosphate. ATP + D-Ribose 5-phosphate <=> AMP + 5-Phospho-alpha-D-ribose 1-diphosphate (R01049, EC 2.7.6.1). Catalysed by ribose-phosphate pyrophosphokinase: MCON_1616.
- D-Ribose 5-phosphate <=> D-Ribulose 5-phosphate (R01056, EC 5.3.1.6). Catalysed by ribose 5-phosphate isomerase A: rpiA (MCON_3136).
- D-Fructose 6-phosphate <=> D-Fructose 1,6-bisphosphate. D-Fructose 1,6-bisphosphate + H2O <=> D-Fructose 6-phosphate + Orthophosphate (R00762, EC 3.1.3.11). Catalysed by fructose 1,6-bisphosphate aldolase/phosphatase: MCON_2528; fructose-1,6-bisphosphatase I: fbp (MCON_2525).
- L-Aspartate 4-semialdehyde + 6-Deoxy-5-ketofructose 1-phosphate <=> 2-Amino-3,7-dideoxy-D-threo-hept-6-ulosonic acid. L-Aspartate 4-semialdehyde + 6-Deoxy-5-ketofructose 1-phosphate <=> 2-Amino-3,7-dideoxy-D-threo-hept-6-ulosonic acid + Hydroxypyruvaldehyde phosphate (R08568, EC 2.2.1.10). Catalysed by fructose-bisphosphate aldolase / 2-amino-3,7-dideoxy-D-threo-hept-6-ulosonate synthase: MCON_1478, MCON_3321.
- 2-Amino-3,7-dideoxy-D-threo-hept-6-ulosonic acid <=> 3-Dehydroquinate. 2-Amino-3,7-dideoxy-D-threo-hept-6-ulosonic acid + H2O + NAD+ <=> 3-Dehydroquinate + Ammonia + NADH + H+ (R08569, EC 1.4.1.24). Catalysed by 3-dehydroquinate synthase II: aroB (MCON_1239).
- D-Fructose 6-phosphate <=> D-Fructose 1,6-bisphosphate. ADP + D-Fructose 6-phosphate <=> AMP + D-Fructose 1,6-bisphosphate (R05805, EC 2.7.1.146). Catalysed by ADP-dependent phosphofructokinase/glucokinase: pfkC (MCON_0234).
- D-Mannose 1-phosphate <=> NDP-D-mannose (R11429). Catalysed by NDP-mannose synthase: MCON_1222.
- Sirohydrochlorin <=> Nickel-sirohydrochlorin. Sirohydrochlorin + Nickel(2+) <=> Nickel-sirohydrochlorin + 2 H+ (R11626, EC 4.99.1.11). Catalysed by sirohydrochlorin cobalto/nickelchelatase: cbiX (MCON_1928).
- Nickel-sirohydrochlorin <=> Nickel-sirohydrochlorin a,c-diamide. Nickel-sirohydrochlorin + 2 ATP + 2 L-Glutamine + 2 H2O <=> Nickel-sirohydrochlorin a,c-diamide + 2 ADP + 2 L-Glutamate + 2 Orthophosphate (R11627, EC 6.3.5.12). Catalysed by Ni-sirohydrochlorin a,c-diamide synthase: cobB1 (MCON_0502).
- Nickel-sirohydrochlorin a,c-diamide <=> 15,17(3)-Seco-F430-17(3)-acid. ATP + Nickel-sirohydrochlorin a,c-diamide + 3 Reduced acceptor + H2O <=> ADP + Orthophosphate + 15,17(3)-Seco-F430-17(3)-acid + 3 Acceptor (R11628, EC 6.3.3.7). Catalysed by Ni-sirohydrochlorin a,c-diamide reductive cyclase subunit CfbC: nifH (MCON_0503); Ni-sirohydrochlorin a,c-diamide reductive cyclase subunit CfbD: MCON_1930.
- 15,17(3)-Seco-F430-17(3)-acid <=> Coenzyme F430. 15,17(3)-Seco-F430-17(3)-acid + ATP <=> Coenzyme F430 + ADP + Orthophosphate (R11629, EC 6.4.1.9). Catalysed by coenzyme F430 synthetase: MCON_1929.
- Indole <=> L-Tryptophan. L-Serine + Indole <=> L-Tryptophan + H2O (R00674, EC 4.2.1.20). Catalysed by tryptophan synthase alpha chain: trpA; tryptophan synthase beta chain: trpB; tryptophan synthase beta chain: MCON_2511.
- L-Arginine <=> Agmatine. L-Arginine <=> Agmatine + CO2 (R00566, EC 4.1.1.19). Catalysed by arginine decarboxylase: speA (MCON_3166).
- Agmatine <=> N-Carbamoylputrescine. Agmatine + H2O <=> N-Carbamoylputrescine + Ammonia (R01416, EC 3.5.3.12). Catalysed by agmatine deiminase: MCON_3455.
- Prephenate <=> 3-(4-Hydroxyphenyl)pyruvate. Prephenate + NAD+ <=> 3-(4-Hydroxyphenyl)pyruvate + CO2 + NADH + H+ (R01728, EC 1.3.1.12). Catalysed by prephenate dehydrogenase: tyrA (MCON_3307).
- Isocitrate <=> 2-Oxoglutarate. Isocitrate + NAD+ <=> 2-Oxoglutarate + CO2 + NADH + H+ (R00709, EC 1.1.1.41). Catalysed by isocitrate dehydrogenase (NAD+): aksF (MCON_1315).
- (S)-Malate <=> Fumarate. (S)-Malate <=> Fumarate + H2O (R01082, EC 4.2.1.2). Catalysed by fumarate hydratase subunit alpha: fumA (MCON_2973); fumarate hydratase subunit beta: fumB (MCON_2974).
- D-Glucose 1-phosphate <=> alpha-D-Glucose 6-phosphate (R00959, EC 5.4.2.2). Catalysed by phosphomannomutase / phosphoglucomutase: MCON_0725.
- alpha-D-Glucose 6-phosphate <=> beta-D-Glucose 6-phosphate (R02739, EC 5.3.1.9). Catalysed by glucose-6-phosphate isomerase, archaeal: pgiA (MCON_2977).
- alpha-D-Glucose 6-phosphate <=> beta-D-Fructose 6-phosphate (R02740, EC 5.3.1.9). Catalysed by glucose-6-phosphate isomerase, archaeal: pgiA.
- alpha-D-Glucose 6-phosphate <=> D-Fructose 6-phosphate (R13199, EC 5.3.1.9). Catalysed by glucose-6-phosphate isomerase, archaeal: pgiA.
- D-Glucose 1-phosphate <=> D-Glucose 6-phosphate (R08639, EC 5.4.2.2). Catalysed by phosphomannomutase / phosphoglucomutase: MCON_0725.
- D-Glucose 6-phosphate <=> D-Fructose 6-phosphate (R00771, EC 5.3.1.9). Catalysed by glucose-6-phosphate isomerase, archaeal: pgiA.
- D-Glucose 6-phosphate <=> 1D-myo-Inositol 3-phosphate (R07324, EC 5.5.1.4). Catalysed by myo-inositol-1-phosphate synthase: MCON_0025.
- 1D-myo-Inositol 3-phosphate <=> myo-Inositol. 1D-myo-Inositol 3-phosphate + H2O <=> myo-Inositol + Orthophosphate (R01187, EC 3.1.3.25). Catalysed by myo-inositol-1(or 4)-monophosphatase: MCON_2071.
- Starch <=> D-Glucose 1-phosphate. Starch + Orthophosphate <=> Amylose + D-Glucose 1-phosphate (R02111, EC 2.4.1.1). Catalysed by glycogen phosphorylase: agpA (MCON_0098), MCON_2876.
- Starch <=> Maltose + Dextrin. Starch <=> Dextrin + Maltose (R02112, EC 3.2.1.1). Catalysed by alpha-amylase: MCON_0894.
- Maltodextrin <=> Maltose. Maltodextrin + H2O <=> Maltose (R11262, EC 3.2.1.1). Catalysed by alpha-amylase: MCON_0894.
- Succinate <=> Fumarate. Fumarate + Coenzyme M + Coenzyme B <=> Succinate + Coenzyme M 7-mercaptoheptanoylthreonine-phosphate heterodisulfide (R10660, EC 1.3.4.1). Catalysed by fumarate reductase (CoM/CoB) subunit B: hdrD (MCON_3042).
- L-Threonine <=> 2-Oxobutanoate. L-Threonine <=> 2-Oxobutanoate + Ammonia (R00996, EC 4.3.1.19). Catalysed by threonine dehydratase: ilvA.
- AMP <=> ADP. ATP + AMP <=> 2 ADP (R00127, EC 2.7.4.3). Catalysed by adenylate kinase: MCON_1964; adenylate kinase: MCON_1615.
- IMP <=> 1-(5'-Phosphoribosyl)-5-formamido-4-imidazolecarboxamide. IMP + H2O <=> 1-(5'-Phosphoribosyl)-5-formamido-4-imidazolecarboxamide (R01127, EC 3.5.4.10). Catalysed by phosphoribosylaminoimidazolecarboxamide formyltransferase / IMP cyclohydrolase: purH (MCON_1368); IMP cyclohydrolase: purO (MCON_1471).
- Xanthosine 5'-phosphate <=> Xanthosine. Xanthosine 5'-phosphate + H2O <=> Xanthosine + Orthophosphate (R02719, EC 3.1.3.5). Catalysed by 5'/3'-nucleotidase: surE (MCON_0299).
- L-Asparagine <=> L-Aspartate. ATP + L-Aspartate + L-Glutamine + H2O <=> AMP + Diphosphate + L-Asparagine + L-Glutamate (R00578, EC 6.3.5.4). Catalysed by asparagine synthase (glutamine-hydrolysing): asnB (MCON_1227).
- 5-Phosphoribosylamine <=> 5-Phospho-alpha-D-ribose 1-diphosphate. 5-Phosphoribosylamine + Diphosphate + L-Glutamate <=> L-Glutamine + 5-Phospho-alpha-D-ribose 1-diphosphate + H2O (R01072, EC 2.4.2.14). Catalysed by amidophosphoribosyltransferase: purF (MCON_1206).
- L-Leucine <=> 4-Methyl-2-oxopentanoate. L-Leucine + 2-Oxoglutarate <=> 4-Methyl-2-oxopentanoate + L-Glutamate (R01090, EC 2.6.1.42). Catalysed by branched-chain amino acid aminotransferase: ilvE.
- beta-D-Glucose <=> beta-D-Glucose 6-phosphate. beta-D-Glucose + ADP <=> beta-D-Glucose 6-phosphate + AMP (R09086, EC 2.7.1.147). Catalysed by ADP-dependent phosphofructokinase/glucokinase: pfkC.
- Homoisocitrate <=> 2-Oxoadipate. Homoisocitrate + NAD+ <=> 2-Oxoadipate + CO2 + NADH + H+ (R01934, EC 1.1.1.87). Catalysed by methanogen homoisocitrate dehydrogenase: aksF (MCON_1920).
- N-Acetylornithine <=> N-Acetyl-L-glutamate 5-semialdehyde. N-Acetylornithine + 2-Oxoglutarate <=> N-Acetyl-L-glutamate 5-semialdehyde + L-Glutamate (R02283, EC 2.6.1.11). Catalysed by acetylornithine/N-succinyldiaminopimelate aminotransferase: argD (MCON_1613).
- 5-Phosphoribosylamine <=> 5'-Phosphoribosylglycinamide. ATP + 5-Phosphoribosylamine + Glycine <=> ADP + Orthophosphate + 5'-Phosphoribosylglycinamide (R04144, EC 6.3.4.13). Catalysed by phosphoribosylamine---glycine ligase: purD (MCON_1872).
- 5'-Phosphoribosylglycinamide <=> 5'-Phosphoribosyl-N-formylglycinamide. 10-Formyltetrahydrofolate + 5'-Phosphoribosylglycinamide <=> Tetrahydrofolate + 5'-Phosphoribosyl-N-formylglycinamide (R04325, EC 2.1.2.2). Catalysed by phosphoribosylglycinamide formyltransferase 1: purN (MCON_2025).
- 5'-Phosphoribosyl-N-formylglycinamide <=> 2-(Formamido)-N1-(5'-phosphoribosyl)acetamidine. ATP + 5'-Phosphoribosyl-N-formylglycinamide + L-Glutamine + H2O <=> ADP + Orthophosphate + 2-(Formamido)-N1-(5'-phosphoribosyl)acetamidine + L-Glutamate (R04463, EC 6.3.5.3). Catalysed by phosphoribosylformylglycinamidine synthase subunit PurS: MCON_0207; phosphoribosylformylglycinamidine synthase subunit PurQ / glutaminase: purQ; phosphoribosylformylglycinamidine synthase subunit PurL: purL (MCON_0209).
- 2-(Formamido)-N1-(5'-phosphoribosyl)acetamidine <=> Aminoimidazole ribotide. ATP + 2-(Formamido)-N1-(5'-phosphoribosyl)acetamidine <=> ADP + Orthophosphate + Aminoimidazole ribotide (R04208, EC 6.3.3.1). Catalysed by phosphoribosylformylglycinamidine cyclo-ligase: purM (MCON_1652).
- 5-Carboxyamino-1-(5-phospho-D-ribosyl)imidazole <=> 1-(5-Phospho-D-ribosyl)-5-amino-4-imidazolecarboxylate (R07405, EC 5.4.99.18). Catalysed by 5-(carboxyamino)imidazole ribonucleotide mutase: purE (MCON_2643).
- 1-(5-Phospho-D-ribosyl)-5-amino-4-imidazolecarboxylate <=> 1-(5'-Phosphoribosyl)-5-amino-4-(N-succinocarboxamide)-imidazole. ATP + 1-(5-Phospho-D-ribosyl)-5-amino-4-imidazolecarboxylate + L-Aspartate <=> ADP + Orthophosphate + 1-(5'-Phosphoribosyl)-5-amino-4-(N-succinocarboxamide)-imidazole (R04591, EC 6.3.2.6). Catalysed by phosphoribosylaminoimidazole-succinocarboxamide synthase: purC (MCON_1441).
- 1-(5'-Phosphoribosyl)-5-amino-4-(N-succinocarboxamide)-imidazole <=> 1-(5'-Phosphoribosyl)-5-amino-4-imidazolecarboxamide. 1-(5'-Phosphoribosyl)-5-amino-4-(N-succinocarboxamide)-imidazole <=> Fumarate + 1-(5'-Phosphoribosyl)-5-amino-4-imidazolecarboxamide (R04559, EC 4.3.2.2). Catalysed by adenylosuccinate lyase: purB (MCON_2669).
- 1-(5'-Phosphoribosyl)-5-amino-4-imidazolecarboxamide <=> 1-(5'-Phosphoribosyl)-5-formamido-4-imidazolecarboxamide. 10-Formyltetrahydrofolate + 1-(5'-Phosphoribosyl)-5-amino-4-imidazolecarboxamide <=> Tetrahydrofolate + 1-(5'-Phosphoribosyl)-5-formamido-4-imidazolecarboxamide (R04560, EC 2.1.2.3). Catalysed by phosphoribosylaminoimidazolecarboxamide formyltransferase / IMP cyclohydrolase: purH.
- 1-(5'-Phosphoribosyl)-5-amino-4-imidazolecarboxamide <=> 1-(5'-Phosphoribosyl)-5-formamido-4-imidazolecarboxamide. Formate + ATP + 1-(5'-Phosphoribosyl)-5-amino-4-imidazolecarboxamide <=> ADP + Orthophosphate + 1-(5'-Phosphoribosyl)-5-formamido-4-imidazolecarboxamide (R06975, EC 6.3.4.23). Catalysed by 5-formaminoimidazole-4-carboxamide-1-(beta)-D-ribofuranosyl 5'-monophosphate synthetase: MCON_1268, MCON_3207.
- Homoisocitrate <=> (Z)-But-1-ene-1,2,4-tricarboxylate. Homoisocitrate <=> (Z)-But-1-ene-1,2,4-tricarboxylate + H2O (R04371, EC 4.2.1.114). Catalysed by methanogen homoaconitase large subunit: leuC1; methanogen homoaconitase small subunit: leuD1.
- alpha-D-Glucose <=> alpha-D-Glucose 6-phosphate. alpha-D-Glucose + ADP <=> alpha-D-Glucose 6-phosphate + AMP (R09085, EC 2.7.1.147). Catalysed by ADP-dependent phosphofructokinase/glucokinase: pfkC.
- UDP-glucose <=> Amylose. UDP-glucose + Amylose <=> UDP + Amylose (R00292, EC 2.4.1.11). Catalysed by glycogen synthase: MCON_1485.

## Modules complete in this genome
- Lysine biosynthesis, DAP aminotransferase pathway, aspartate => lysine (M00527)
- Valine/isoleucine biosynthesis, pyruvate => valine / 2-oxobutanoate => isoleucine (M00019)
- Tryptophan biosynthesis, chorismate => tryptophan (M00023)
- C10-C20 isoprenoid biosynthesis, bacteria (M00364)
- C10-C20 isoprenoid biosynthesis, archaea (M00365)
- Leucine biosynthesis, 2-oxoisovalerate => 2-oxoisocaproate (M00432)
- C5 isoprenoid biosynthesis, mevalonate pathway, archaea (M00849)
- Heme biosynthesis, archaea, siroheme => heme (M00847)
- dTDP-L-Rha biosynthesis, Glc-1P => dTDP-L-Rha (M00793)
